streptomycin biosynthesis in an organism or community that the file does not name
Subsystem of SRR22360827_bin.14 (ParkinsonLab/Chicken_microbiome), a genome-scale metabolic model of an organism or community that the file does not name. It holds 5 reactions and 1 gene.
The model file names no subsystems; reactions are grouped by the subsystem or pathway that their identifiers have in BiGG, VMH, KEGG or MetaCyc, so a group may be only a fragment of its pathway.

- Glucose-1-phosphate ⇌ D-glucose-6-phosphate in the cytosol. alpha-D-Glucose 1-phosphate 1,6-phosphomutase (EC 5.4.2.2, 2.7.5.1), encoded by k141_68659_3118_1790.
- Ribose 1-phosphate ⇌ ribose-5-phosphate in the cytosol. D-Ribose 1,5-phosphomutase (EC 5.4.2.2, 2.7.5.1), encoded by k141_68659_3118_1790.
- alpha-D-Hexose 1-phosphate ⇌ alpha-D-Hexose 6-phosphate in the cytosol. alpha-D-Hexose 1-phosphate 1,6-phosphomutase (EC 5.4.2.2, 2.7.5.1), encoded by k141_68659_3118_1790.
- Glucose-1-phosphate ⇌ beta-D-Glucose 6-phosphate in the cytosol. alpha-D-glucose 1,6-phosphomutase (EC 5.4.2.2, 2.7.5.1), encoded by k141_68659_3118_1790.
- Ribose 1-phosphate ⇌ alpha-D-Ribose 5-phosphate in the cytosol. D-Ribose 1,5-phosphomutase (EC 5.4.2.2, 2.7.5.1), encoded by k141_68659_3118_1790.